# Atrazine degradation - Variovorax sp. YR566
KEGG pathway vay00791
Organism: Variovorax sp. YR566 (Prokaryotes > Bacteria > Betaproteobacteria > Variovorax)
The steps and any description are KEGG's general ones. This genome's genes are matched to them by orthology.
Only part of this genome's gene assignments is listed here.
Class: Metabolism > Xenobiotics biodegradation and metabolism

[Reactions]
- Urea => CO2. Urea + H2O <=> CO2 + 2 Ammonia (R00131, EC 3.5.1.5). Catalysed by urease subunit alpha: ureC (ACTG4X_28130).
- Urea => HCO3-. Urea + 2 H2O <=> HCO3- + 2 Ammonia (R13420, EC 3.5.1.5). Catalysed by urease subunit alpha: ureC.
